E_coli_UTI89 (behzadk/ParaGEM): Glycolysis / Gluconeogenesis
Organism: an organism or community that the file does not name
24 reactions and 44 genes.
The model file names no subsystems; reactions are grouped by the subsystem or pathway that their identifiers have in BiGG, VMH, KEGG or MetaCyc, so a group may be only a fragment of its pathway.

- Ethanol + NADP+ <=> Acetaldehyde + H+ + NADPH in the cytosol. Alcohol dehydrogenase (ethanol, NADP) (EC 1.1.1.1, 1.1.1.184, 1.1.1.2), encoded by ABE05860_1 or ABE10280_1.
- D-Glycerate 2-phosphate <=> H2O + Phosphoenolpyruvate in the cytosol. Enolase (EC 4.2.1.11), encoded by ABE08600_1.
- ADP + H+ + Phosphoenolpyruvate => ATP + Pyruvate in the cytosol. Pyruvate kinase (EC 2.7.1.40), encoded by ABE06703_1 or ABE07344_1 or ABE07534_1.
- CoA + NAD+ + Pyruvate => Acetyl-CoA + CO2 + NADH in the cytosol. Pyruvate dehydrogenase (EC 2.3.1.12), encoded by ABE05637_1 and ABE05638_1 and ABE05639_1.
- ATP + H2O + Pyruvate => AMP + 2 H+ + Phosphoenolpyruvate + Phosphate in the cytosol. Phosphoenolpyruvate synthase (EC 2.7.9.2), encoded by ABE07371_1.
- D-Glucose 1-phosphate + H2O => D-Glucose + Phosphate in the periplasm. Glucose-1-phosphatase (EC 3.1.3.10), encoded by ABE06549_1.
- D-Glycerate 2-phosphate <=> 3-Phospho-D-glycerate in the cytosol. Phosphoglycerate mutase (EC 5.4.2.12), encoded by ABE06238_1 or ABE06252_1 or ABE09585_1 or ABE10568_1.
- 3-Phospho-D-glycerate + ATP <=> 3-Phospho-D-glyceroyl phosphate + ADP in the cytosol. Phosphoglycerate kinase (EC 2.7.2.3), encoded by ABE08757_1.
- Glyceraldehyde 3-phosphate + NAD+ + Phosphate <=> 3-Phospho-D-glyceroyl phosphate + H+ + NADH in the cytosol. Glyceraldehyde-3-phosphate dehydrogenase (EC 1.2.1.59), encoded by ABE07116_1 or ABE07451_1. Closed in the default model.
- D-Fructose 6-phosphate <=> Dihydroxyacetone + Glyceraldehyde 3-phosphate in the cytosol. Fructose 6-phosphate aldolase (EC 4.1.2), encoded by ABE06314_1 or ABE09949_1.
- D-Fructose 1,6-bisphosphate <=> Dihydroxyacetone phosphate + Glyceraldehyde 3-phosphate in the cytosol. Fructose-bisphosphate aldolase (EC 4.1.2.13), encoded by ABE07445_1 or ABE07839_1 or ABE08756_1 or ABE09631_1 or ABE09632_1.
- Dihydroxyacetone phosphate <=> Glyceraldehyde 3-phosphate in the cytosol. Triose-phosphate isomerase (EC 5.3.1.1), encoded by ABE09915_1.
- D-Fructose 1,6-bisphosphate + H2O => D-Fructose 6-phosphate + Phosphate in the cytosol. Fructose-bisphosphatase (EC 3.1.3.11), encoded by ABE08766_1 or ABE09921_1 or ABE10240_1.
- ATP + D-Fructose 6-phosphate => ADP + D-Fructose 1,6-bisphosphate + H+ in the cytosol. Phosphofructokinase (EC 2.7.1.11), encoded by ABE07392_1 or ABE09911_1.
- D-Glucose 6-phosphate <=> D-Fructose 6-phosphate in the cytosol. Glucose-6-phosphate isomerase (EC 5.3.1.9), encoded by ABE10001_1.
- D-Glucose 1-phosphate + H2O => D-Glucose + Phosphate in the cytosol. Glucose-1-phosphatase (EC 3.1.3.10), encoded by ABE06549_1.
- ATP + D-Glucose => ADP + D-Glucose 6-phosphate + H+ in the cytosol. Hexokinase (D-glucose:ATP) (EC 2.7.1.2), encoded by ABE06163_1 or ABE07259_1 or ABE08186_1.
- D-Glucose 6-phosphate + H2O => D-Glucose + Phosphate in the cytosol. Glucose-6-phosphate phosphatase (EC 3.1.3.9), encoded by ABE06311_1 or ABE06333_1.
- Glycogen => Branching glycogen in the cytosol. 1,4-alpha-glucan branching enzyme (glycogen -> bglycogen) (EC 2.4.1.18), encoded by ABE09370_1.
- Branching glycogen + Phosphate => D-Glucose 1-phosphate in the cytosol. Glycogen phosphorylase (EC 2.4.1.1), encoded by ABE09347_1 or ABE09366_1.
- ATP + D-Glucose 1-phosphate + H+ => ADPglucose + Diphosphate in the cytosol. Glucose-1-phosphate adenylyltransferase (EC 2.7.7.27), encoded by ABE09368_1.
- ADPglucose => ADP + Glycogen + H+ in the cytosol. Glycogen synthase (ADPGlc) (EC 2.4.1.21), encoded by ABE07772_1 or ABE09367_1.
- Glycogen + Phosphate => D-Glucose 1-phosphate in the cytosol. Glycogen phosphorylase, encoded by ABE09347_1 or ABE09366_1.
- Branching glycogen => Glycogen in the cytosol. Glycogen debranching enzyme (bglycogen -> glycogen) (EC 2.4.1.18), encoded by ABE09369_1.